Mycolic acid biosynthesis - Sphingomonas sp. CL5.1
KEGG pathway spcl00074
Organism: Sphingomonas sp. CL5.1 (Prokaryotes > Bacteria > Alphaproteobacteria > Sphingomonas)
Genes are placed on KEGG's reference pathway by orthology. The organism may not use every step.
Class: Metabolism > Lipid metabolism

## Reactions
  Malonyl-CoA + Acyl-carrier protein => Malonyl-[acyl-carrier protein]. Malonyl-CoA + Acyl-carrier protein <=> CoA + Malonyl-[acyl-carrier protein] (R01626, EC 2.3.1.39). Catalysed by [acyl-carrier-protein] S-malonyltransferase: fabD (F9288_11530).
  Apo-[acyl-carrier protein] => Acyl-carrier protein. CoA + Apo-[acyl-carrier protein] <=> Adenosine 3',5'-bisphosphate + Acyl-carrier protein (R01625, EC 2.7.8.7). Catalysed by holo-[acyl-carrier protein] synthase: F9288_03230.

## Other genes on the map
  F9288_11545: acyl carrier protein [K02078]
  F9288_18960: acyl carrier protein [K02078]
